Vitamin B6 metabolism in Clostridium ramosum VPI 0427 DSM 1402
Subsystem of AGORA2 Clostridium ramosum VPI 0427 DSM 1402, a genome-scale metabolic model of Clostridium ramosum VPI 0427 DSM 1402, version 2.01. It holds 7 reactions and 10 genes.

1. Erythrose 4-phosphate dehydrogenase (E4PD), EC 1.2.1.72
   D-Erythrose 4-phosphate + H2O + NAD+ <=> 4-Phospho-D-erythronate + 2 H+ + NADH  (cytosol)
   Genes: 445974.6.2772.peg
   MetaNetX MNXR1822

2. Erythronate 4-phosphate (4per) dehydrogenase (PERD), EC 1.1.1.290
   4-Phospho-D-erythronate + NAD+ <=> H+ + NADH + 2-Oxo-3-hydroxy-4-phosphobutanoate  (cytosol)
   Genes: 445974.6.2071_4.peg or 445974.6.2539_4.peg or 445974.6.70_4.peg
   MetaNetX MNXR4160

3. O-Phospho-4-hydroxy-L-threonine:2-oxoglutarate aminotransferase (OHPBAT), EC 2.6.1.52
   L-glutamate + 2-Oxo-3-hydroxy-4-phosphobutanoate <=> 2-Oxoglutarate + O-Phospho-4-hydroxy-L-threonine  (cytosol)
   Genes: 445974.6.2540.peg
   MetaNetX MNXR32039

4. 4-Hydroxy-L-threonine synthase (4HTHRS), EC 4.2.3.1
   H2O + O-Phospho-4-hydroxy-L-threonine => 4-Hydroxy-L-threonine + phosphate  (cytosol)
   Genes: 445974.6.peg.1577
   MetaNetX MNXR239

5. Pyridoxamine Kinase (PYDAMK), EC 2.7.1.35
   ATP + Pyridoxamine => ADP + H+ + Pyridoxamine 5-phosphate  (cytosol)
   Genes: 445974.6.peg.2114 and 445974.6.peg.2115
   Rhea 25107; KEGG R02493; MetaNetX MNXR103357

6. Pyridoxal Kinase (PYDXK), EC 2.7.1.35
   ATP + Pyridoxal => ADP + H+ + Pyridoxal 5-phosphate  (cytosol)
   Genes: 445974.6.2114_11.peg or 445974.6.2115_11.peg
   Rhea 10227; KEGG R00174; MetaNetX MNXR103361

7. Pyridoxine Kinase (PYDXNK), EC 2.7.1.35
   ATP + Pyridoxine => ADP + H+ + Pyridoxine 5-phosphate  (cytosol)
   Genes: 445974.6.peg.2114 and 445974.6.peg.2115
   Rhea 25111; KEGG R01909; MetaNetX MNXR103362

Genes: 445974.6.peg.1577, 445974.6.2772.peg, 445974.6.2540.peg, 445974.6.2071_4.peg, 445974.6.2539_4.peg, 445974.6.70_4.peg, 445974.6.peg.2114, 445974.6.peg.2115, 445974.6.2114_11.peg, 445974.6.2115_11.peg